putrescine degradation I in an organism or community that the file does not name
Subsystem of B_producta (DriesClose/Validation-PaRMMoSaHN), a genome-scale metabolic model of an organism or community that the file does not name. It holds 5 reactions and 3 genes.

- 2 H+ + NADH + beta-Alanine <=> H2O + NAD + 3-Aminopropanal in the cytosol. 3-aminopropanal:NAD+ oxidoreductase (EC 1.2.1.3, 1.1.1.70), encoded by OCPOBL_10960 or OCPOBL_13455. KEGG R00904; MetaNetX MNXR95748.
- 2-Oxoglutarate + Putrescine => L-Glutamate + 4-Aminobutanal in the cytosol. putrescine:2-oxoglutarate aminotransferase (EC 2.6.1.82), encoded by OCPOBL_27425. KEGG R01155; MetaNetX MNXR103337.
- H2O + NAD + 4-Aminobutanal => 2 H+ + NADH + GABA in the cytosol. 4-aminobutanal:NAD+ 1-oxidoreductase (EC 1.2.1.3, 1.1.1.70), encoded by OCPOBL_10960 or OCPOBL_13455. KEGG R02549; MetaNetX MNXR95191.
- 4-Aminobutanal <=> H2O + 1-Pyrroline in the cytosol. rxn05118 (EC 2.6.1.82), encoded by OCPOBL_27425. KEGG R07408; MetaNetX MNXR103470.
- 2 H2O + NAD + 1-Pyrroline => 2 H+ + NADH + GABA in the cytosol. 1-pyrroline dehydrogenase (EC 1.2.1.19, 1.5.1.35), encoded by OCPOBL_13455. MetaNetX MNXR114986.